Ubiquinone and other terpenoid-quinone biosynthesis in Ehrlichia canis (strain Jake)
Subsystem of Path2Models BMID000000142003, a genome-scale metabolic model of Ehrlichia canis (strain Jake). It holds 17 reactions and 8 genes.
The model assigns no subsystems; reactions are grouped by the KEGG pathway of their KEGG reaction, so a group may be only a fragment of its pathway. Arrows are two-way because the pipeline did not curate directions.

- H(+) + 2-methoxy-6-(all-trans-octaprenyl)phenol + S-adenosyl-L-homocysteine ⇌ S-adenosyl-L-methionine + 3-(all-trans-octaprenyl)benzene-1,2-diol in the intracellular. S-adenosyl-L-methionine:3-(all-trans-octaprenyl)benzene-1,2-diol 2-O-methyltransferase (EC 2.1.1.222, 2.1.1.64), encoded by Ecaj_0402.
- 3-(all-trans-octaprenyl)benzene-1,2-diol + H2O + NADP(+) ⇌ H(+) + 2-octaprenylphenol + dioxygen + NADPH in the intracellular. R04987 (EC 1.14.13.-), encoded by Ecaj_0250.
- H2O + NADP(+) + 2-Polyprenyl-6-hydroxyphenol ⇌ H(+) + dioxygen + 2-Polyprenylphenol + NADPH in the intracellular. 2-polyprenylphenol,NADPH:oxygen oxidoreductase (6-hydroxylating), encoded by Ecaj_0250.
- H2O + NADP(+) + 2-Polyprenyl-3-methyl-5-hydroxy-6-methoxy-1,4-benzoquinone ⇌ H(+) + dioxygen + NADPH + 2-Polyprenyl-3-methyl-6-methoxy-1,4-benzoquinone in the intracellular. R08775 (EC 1.14.13.-), encoded by Ecaj_0225.
- S-adenosyl-L-homocysteine + 2-Polyprenyl-3-methyl-6-methoxy-1,4-benzoquinone ⇌ S-adenosyl-L-methionine + 2-Polyprenyl-6-methoxy-1,4-benzoquinone in the intracellular. R08774 (EC 2.1.1.201), encoded by Ecaj_0806.
- H2O + 2-Polyprenyl-6-methoxy-1,4-benzoquinone ⇌ dioxygen + 2-Polyprenyl-6-methoxyphenol in the intracellular. R08773 (EC 1.14.13.-), encoded by Ecaj_0001.
- H(+) + S-adenosyl-L-homocysteine + 2-Polyprenyl-6-methoxyphenol ⇌ S-adenosyl-L-methionine + 2-Polyprenyl-6-hydroxyphenol in the intracellular. S-adenosyl-L-methionine:3-polyprenylcatechol 1-O-methyltransferase (EC 2.1.1.222), encoded by Ecaj_0402.
- S-adenosyl-L-homocysteine + Ubiquinone ⇌ S-adenosyl-L-methionine + 2-Polyprenyl-3-methyl-5-hydroxy-6-methoxy-1,4-benzoquinone in the intracellular. R08781 (EC 2.1.1.114, 2.1.1.64), encoded by Ecaj_0402.
- H(+) + S-adenosyl-L-homocysteine + Ubiquinone-8 ⇌ S-adenosyl-L-methionine + 5-hydroxy-6-methoxy-3-methyl-2-octaprenyl-1,4-benzoquinone in the intracellular. R05614 (EC 2.1.1.64), encoded by Ecaj_0402.
- H(+) + Phylloquinone + S-adenosyl-L-homocysteine ⇌ S-adenosyl-L-methionine + demethylphylloquinone in the intracellular. R06859 (EC 2.1.1.163), encoded by Ecaj_0806.
- H(+) + S-adenosyl-L-homocysteine + Menaquinone ⇌ S-adenosyl-L-methionine + 2-Demethylmenaquinone in the intracellular. S-adenosyl-L-methione:demethylmenaquinone methyltransferase (EC 2.1.1.163), encoded by Ecaj_0806.
- H(+) + S-adenosyl-L-homocysteine + 2-Octaprenyl-3-methyl-6-methoxy-1,4-benzoquinone ⇌ S-adenosyl-L-methionine + 6-methoxy-2-octaprenyl-1,4-benzoquinone in the intracellular. methyltransferase (EC 2.1.1.163, 2.1.1.201), encoded by Ecaj_0806.
- 2-methoxy-6-(all-trans-octaprenyl)phenol + dioxygen + NADPH ⇌ 6-methoxy-2-octaprenyl-1,4-benzoquinone + H2O + NADP(+) in the intracellular. R04989 (EC 1.14.13.-), encoded by Ecaj_0001.
- H(+) + H2O + NADP(+) + 2-Hexaprenyl-3-methyl-5-hydroxy-6-methoxy-1,4-benzoquinone ⇌ H(+) + dioxygen + NADPH + 2-Hexaprenyl-3-methyl-6-methoxy-1,4-benzoquinone in the intracellular. R04984 (EC 1.14.13.-), encoded by Ecaj_0225.
- 2-oxoglutarate + L-tyrosine zwitterion ⇌ 3-(4-hydroxyphenyl)pyruvate + L-glutamate in the intracellular. L-tyrosine:2-oxoglutarate aminotransferase (EC 2.6.1.1, 2.6.1.5, 2.6.1.57, 2.6.1.9), encoded by Ecaj_0333.
- H(+) + diphosphate(3-) + 4-Hydroxy-3-polyprenylbenzoate ⇌ 4-hydroxybenzoate + all-trans-Polyprenyl diphosphate in the intracellular. Polyisopentenylpyrolinate:4-hydroxybenzoate nonaprenyltransferase (EC 2.5.1.-, 2.5.1.39), encoded by Ecaj_0581 or Ecaj_0582.
- 4-hydroxybenzoate + all-trans-Octaprenyl diphosphate ⇌ diphosphate(3-) + 4-hydroxy-3-octaprenylbenzoate in the intracellular. all-trans-octaprenyl-diphosphate:4-hydroxybenzoate 3-octaprenyltransferase (EC 2.5.1.-, 2.5.1.39), encoded by Ecaj_0581 or Ecaj_0582.

Genes: Ecaj_0402, Ecaj_0250, Ecaj_0581, Ecaj_0582, Ecaj_0806, Ecaj_0225, Ecaj_0001, Ecaj_0333